One subsystem of 1316254.3 (emmamglass/PATHGENN), a genome-scale metabolic model of Veillonella parvula HSIVP1: 8 reactions and 6 genes.
The model file names no subsystems; reactions are grouped by the subsystem or pathway that their identifiers have in BiGG, VMH, KEGG or MetaCyc, so a group may be only a fragment of its pathway.
The model names genes by KEGG entries, such as vpr:Vpar_0651. These are probably homologs, not this organism's own genes.

1. Acetyl-Coa C-Acyltransferase, Putative / 3-Ketoacyl-Coa Thiolase, Putative, EC 2.3.1.9
   2 Acetyl-CoA ⇌ Acetoacetyl-CoA + CoA  (cytosol)
   Genes: vpr:Vpar_0651

2. Butanoyl-CoA:oxygen 2-oxidoreductase, EC 1.3.3.6, 1.3.8.1, 1.3.99.-
   FAD + Butyryl-CoA ⇌ FADH2 + Crotonyl-CoA  (cytosol)
   Genes: ctc:CTC_01387 or dalk:DSCA_58830

3. Probable Enoyl-Coa Hydratase/Isomerase, EC 4.2.1.-, 4.2.1.17, 4.2.1.55
   Crotonyl-CoA + H2O ⇌ (S)-3-Hydroxybutyryl-CoA  (cytosol)
   Genes: pir:VN12_13235

4. Lauroyl-CoA:(acceptor) 2,3-oxidoreductase, EC 1.3.3.6, 1.3.99.-, 1.3.99.13
   (2E)-Dodecenoyl-CoA + FADH2 → Lauroyl-CoA + FAD  (cytosol)
   Genes: dalk:DSCA_58830

5. Octanoyl-CoA:oxygen 2-oxidoreductase, EC 1.3.3.6, 1.3.99.-, 1.3.99.13
   (2E)-Octenoyl-CoA + FADH2 → Octanoyl-CoA + FAD  (cytosol)
   Genes: dalk:DSCA_58830

6. Decanoyl-CoA:(acceptor) 2,3-oxidoreductase, EC 1.3.3.6, 1.3.99.-, 1.3.99.13
   (2E)-Decenoyl-CoA + FADH2 → Decanoyl-CoA + FAD  (cytosol)
   Genes: dalk:DSCA_58830

7. primary_alcohol:NAD+ oxidoreductase, EC 1.1.1.1, 1.1.1.71
   1-Alcohol + NAD ⇌ NADH + H+ + RCHO  (cytosol)
   Genes: toc:Toce_0214

8. Aldehyde:NAD+ oxidoreductase, EC 1.2.1.3, 1.2.1.5
   H2O + NAD + RCHO ⇌ Fatty acid + NADH + 2 H+  (cytosol)
   Genes: vpr:Vpar_1382

Genes: pir:VN12_13235, vpr:Vpar_1382, vpr:Vpar_0651, ctc:CTC_01387, dalk:DSCA_58830, toc:Toce_0214

Subsystem: Fatty Acid Degradation